One subsystem of AGORA2 Streptococcus sanguinis SK150, a genome-scale metabolic model of Streptococcus sanguinis SK150, version 2.01: 14 reactions and 18 genes.

1. NAD Kinase, EC 2.7.1.23
   ATP + NAD+ -> ADP + H+ + NADP+  (cytosol)
   Genes: HMPREF9383_RS04970

2. NAD kinase (dTTP), EC 2.7.1.23
   dTTP + NAD+ -> dTDP + H+ + NADP+  (cytosol)
   Genes: HMPREF9383_RS04970

3. nicotinamide-nucleotide adenylyltransferase, EC 2.7.7.1, 2.7.7.18
   ATP + H+ + NMN -> NAD+ + Diphosphate  (cytosol)
   Genes: HMPREF9383_RS09525 or HMPREF9383_RS02000

4. NMN phosphatase, EC 3.1.3.2
   ADP + H+ + NMN -> ATP + N-Ribosylnicotinamide  (cytosol)
   Genes: HMPREF9383_RS09525 or HMPREF9383_RS03725

5. Purine-Nucleoside Phosphorylase, EC 2.4.2.-, 2.4.2.1
   phosphate + N-Ribosylnicotinamide <-> H+ + Nicotinamide + alpha-D-Ribose 1-phosphate  (cytosol)
   Genes: (HMPREF9383_RS05175 or HMPREF9383_RS05180) or HMPREF9383_RS05180 or (WP_032912590.1 or WP_002909643.1)

6. nicotinamidase, EC 3.5.1.19
   H2O + Nicotinamide -> Nicotinate + Ammonium  (cytosol)
   Genes: HMPREF9383_RS01940

7. NAPRTase, EC 2.4.2.11
   H+ + Nicotinate + 5-Phospho-alpha-D-ribose 1-diphosphate -> Nicotinate D-ribonucleotide + Diphosphate  (cytosol)
   Genes: WP_002908977.1 or HMPREF9383_RS07815

8. Nicotinate-Nucleotide Adenylyltransferase, EC 2.7.7.1, 2.7.7.18
   ATP + H+ + Nicotinate D-ribonucleotide -> Deamino-NAD+ + Diphosphate  (cytosol)
   Genes: 888811.3.1856_4.peg

9. NAD synthase (nh3), EC 6.3.1.5, 6.3.5.1
   ATP + Deamino-NAD+ + Ammonium -> AMP + H+ + NAD+ + Diphosphate  (cytosol)
   Genes: 888811.3.659.peg

10. NAD Synthase (Glutamine-Hydrolysing), EC 6.3.5.1
   ATP + Deamino-NAD+ + L-glutamine + H2O -> AMP + L-glutamate + H+ + NAD+ + Diphosphate  (cytosol)
   Genes: WP_002908392.1

11. Nicotinate-nucleotide dimethylbenzimidazole phosphoribosyltransferase, EC 2.4.2.21
   5,6-Dimethylbenzimidazole + Nicotinate D-ribonucleotide -> N1-(5-Phospho-alpha-D-ribosyl)-5,6-dimethylbenzimidazole + H+ + Nicotinate  (cytosol)
   Genes: WP_002910500.1 or HMPREF9383_RS01670

12. nucleotide phosphatase, EC 2.4.2.1
   H+ + Nicotinate + alpha-D-Ribose 1-phosphate <-> Nicotinate D-ribonucleoside + phosphate  (cytosol)
   Genes: (HMPREF9383_RS05180 or HMPREF9383_RS05175) or (WP_032912590.1 or WP_002909643.1)

13. Nicotinate D-Ribonucleotide Phosphohydrolase, EC 3.1.3.-, 3.1.3.5
   H2O + Nicotinate D-ribonucleotide -> Nicotinate D-ribonucleoside + phosphate  (cytosol)
   Genes: HMPREF9383_RS05100

14. NADH peroxidase
   Hydrogen peroxide + H+ + NADH -> 2 H2O + NAD+  (cytosol)
   Genes: HMPREF9383_RS04600 or HMPREF9383_RS04600

Genes: HMPREF9383_RS04970, 888811.3.659.peg, WP_002908392.1, WP_002908977.1, HMPREF9383_RS07815, HMPREF9383_RS09525, HMPREF9383_RS02000, HMPREF9383_RS03725, HMPREF9383_RS01940, 888811.3.1856_4.peg, WP_002910500.1, HMPREF9383_RS01670, HMPREF9383_RS05180, HMPREF9383_RS05175, WP_032912590.1, WP_002909643.1, HMPREF9383_RS04600, HMPREF9383_RS05100

Subsystem: NAD metabolism